Escherichia_6 (cgj-tang/MAMBO_MCMC_run): Exchange and demand reactions
Organism: an organism or community that the file does not name
171 reactions.

Boundary reactions, extracellular_0, both ways: H+; L-Aspartate; D-Glucarate; met-L-ala-L; L-Valine; Ala-Leu; Thyminose; Mg; Gly-Cys; L-methionine R-oxide; Choline; fe3; Citrate; Na+; L-Glutamate; L-Lysine; Cadaverine; L-Rhamnose; Vitamin B12; Inosine; methanesulfonate; Phosphate; Arsenite; BET; Gly-Tyr; Sulfate; Fumarate; Spermidine; Dulcose; Butyrate; Sulfoacetate; Guanosine; L-Proline; L-Arabinose; D-Serine; Glycerol-3-phosphate; L-Histidine; K+; Cys-Gly; D-glucose-6-phosphate; ala-L-glu-L; L-Methionine; XAN; D-Glucose; gly-asp-L; D-Fructose; L-Fucose 1-phosphate; hexanesulfonate; L-Malate; gamma-butyrobetaine; Carnitine; Deoxyinosine; Salicin; Thymidine; H2S2O3; L-Phenylalanine; Glycine; Cytidine; Deoxyadenosine; D-Galactonate; Ala-His; Acetoacetate; Nicotinamide ribonucleotide; Gly-Leu; D-Ribose; Xanthosine; Putrescine; Ornithine; Aminoethanol; ala-L-asp-L; H2O; GLCN; Maltohexaose; D-Mannitol; Glycerol; (CH3)3N; (CH3)3NO; Xylose; Taurine; Sorbitol; Ala-Gln; L-Isoleucine; L-Alanine; NH3; ocdca; L-Glutamine; L-Leucine; HYXN; Galactose; L-Serine; Succinate; Glycolate; Fe(III)dicitrate; PAN; Fe2+; Phenylpropanoate; Deoxyguanosine; Isethionate; 2-Oxoglutarate; Cl-; gly-glu-L; Mn2+; Formate; GLUM; Glucuronate; Zn2+; Uridine; Melibiose; PPi; Arsenate; ethanesulfonate; Gly-Gln; gly-asn-L; L-Threonine; Cd2+; Amylotriose; Ca2+; Cytosine; D-mannose-6-phosphate; 2-keto-3-deoxygluconate; L-Methionine S-oxide; L-Cysteate; Hg2+; L-Arginine; Ferrichrome; butanesulfonate; D-Mucic acid; D-Galacturonate; L-Lactate; Palmitate; L-alanylglycine; MOPS; N-Acetyl-D-glucosamine; Deoxyuridine; Cbl; L-Tryptophan; Cyanate; Nitrate; Gly-Met; Uracil; LACT; Cu2+; Pb; Adenosine; Co2+; TRHL; D-Mannose; Sucrose; D-Alanine; Maltose.

Boundary reactions, extracellular_0, both ways: Gly-Phe; Thiamin; Urea; Vitamin B12r; ala-L-Thr-L; Myristic acid; GABA; D-Methionine; gly-pro-L; Allantoin; Ursin; Nitrite; L-Tyrosine; Deoxycytidine; CO2; O2; Menaquinone 7; Riboflavin.

Boundary reactions, cytosol_0, both ways: 4-5-dihydroxy-2-3-pentanedione; glycogen(n-1); Biomass.